Path2Models BMID000000141483: Tyrosine metabolism
Organism: Streptococcus pyogenes serotype M12 (strain MGAS2096)
6 reactions and 22 genes.
The model assigns no subsystems; reactions are grouped by the KEGG pathway of their KEGG reaction, so a group may be only a fragment of its pathway. Arrows are two-way because the pipeline did not curate directions.

reaction | equation | compartment | EC | gene rule | PMID
Succinate-semialdehyde:NADP+ oxidoreductase | 2 H(+) + succinate(2-) + NADPH ⇌ 4-oxobutanoate + H2O + NADP(+) | intracellular | 1.2.1.16, 1.2.1.79 | MGAS2096_Spy0861 or MetaCyc_GH2N_917_MONOMER | -
Succinate-semialdehyde:NAD+ oxidoreductase | 2 H(+) + NADH(2-) + succinate(2-) ⇌ 4-oxobutanoate + H2O + NAD(+) | intracellular | 1.2.1.16, 1.2.1.24 | MGAS2096_Spy0861 | -
3,4-dihydroxyphenylethyleneglycol:NAD+ oxidoreductase | 3,4-dihydroxyphenylethyleneglycol + NAD(+) ⇌ H(+) + NADH(2-) + 3,4-dihydroxymandelaldehyde | intracellular | 1.1.1.1 | MGAS2096_Spy0041 or MGAS2096_Spy0042 or MGAS2096_Spy0043 or MGAS2096_Spy0044 or MGAS2096_Spy0909 or MetaCyc_GH2N_74_MONOMER or MetaCyc_GH2N_75_MONOMER or MetaCyc_GH2N_76_MONOMER | -
4-Hydroxyphenylethanol:NAD+ oxidoreductase | H(+) + NADH(2-) + (4-hydroxyphenyl)acetaldehyde ⇌ 2-(4-hydroxyphenyl)ethanol + NAD(+) | intracellular | 1.1.1.1, 1.1.1.90 | MetaCyc_GH2N_74_MONOMER or MetaCyc_GH2N_75_MONOMER or MetaCyc_GH2N_76_MONOMER | -
R04777 | H(+) + CoA + p-Hydroxyphenylacetylglycine ⇌ glycine + 4-Hydroxyphenylacetyl-CoA | intracellular | 2.3.1.- | MGAS2096_Spy0940 or MGAS2096_Spy1118 or MGAS2096_Spy1293 or MGAS2096_Spy1313 or MGAS2096_Spy1500 or MGAS2096_Spy1727 or MGAS2096_Spy1823 | -
R03943 | H(+) + S-adenosyl-L-homocysteine + Hordenine ⇌ S-adenosyl-L-methionine + N-methyltyraminium | intracellular | 2.1.1.- | MGAS2096_Spy0284 or MGAS2096_Spy1016 or MGAS2096_Spy1200 or MGAS2096_Spy1216 or MGAS2096_Spy1287 | -

Genes: MGAS2096_Spy0861, MetaCyc_GH2N_917_MONOMER, MGAS2096_Spy0041, MGAS2096_Spy0042, MGAS2096_Spy0043, MGAS2096_Spy0044, MGAS2096_Spy0909, MetaCyc_GH2N_74_MONOMER, MetaCyc_GH2N_75_MONOMER, MetaCyc_GH2N_76_MONOMER, MGAS2096_Spy0940, MGAS2096_Spy1118, MGAS2096_Spy1293, MGAS2096_Spy1313, MGAS2096_Spy1500, MGAS2096_Spy1727, MGAS2096_Spy1823, MGAS2096_Spy0284, MGAS2096_Spy1016, MGAS2096_Spy1200, MGAS2096_Spy1216, MGAS2096_Spy1287